One subsystem of Path2Models BMID000000141563, a genome-scale metabolic model of Rhodospirillum centenum (strain ATCC 51521 / SW): 14 reactions and 18 genes.
The model assigns no subsystems; reactions are grouped by the KEGG pathway of their KEGG reaction, so a group may be only a fragment of its pathway. Arrows are two-way because the pipeline did not curate directions.

reaction | equation | compartment | EC | gene rule | PMID
Propanoyl-CoA:(acceptor) 2,3-oxidoreductase | H(+) + propionyl-CoA(4-) + FAD <-> H(+) + FADH2 + acryloyl-CoA(4-) | intracellular | 1.3.8.7, 1.3.99.3 | RC1_0378 or RC1_1018 | -
3-Hydroxypropionyl-CoA hydro-lyase | H2O + acryloyl-CoA(4-) <-> 3-hydroxypropanoyl-CoA(4-) | intracellular | 4.2.1.116, 4.2.1.17 | RC1_1348 or RC1_1463 or RC1_1743 or RC1_3054 or MetaCyc_GHCM_3030_MONOMER | -
R03158 | H(+) + CoA + 3-hydroxypropanoate <-> 3-hydroxypropanoyl-CoA(4-) + H2O | intracellular | 3.1.2.4 | - | -
L-Alanine:3-oxopropanoate aminotransferase | 3-oxopropanoate + L-alanine zwitterion <-> beta-alanine zwitterion + pyruvate | intracellular | 2.6.1.18 | RC1_1469 or MetaCyc_GHCM_1450_MONOMER | -
(R)-Pantoate:beta-alanine ligase (AMP-forming) | H(+) + diphosphate(3-) + AMP + (R)-pantothenate <-> beta-alanine zwitterion + ATP + (R)-pantoate | intracellular | 6.3.2.1 | RC1_0595 or MetaCyc_GHCM_582_MONOMER | -
L-aspartate 1-carboxy-lyase (beta-alanine-forming) | H(+) + L-aspartate(1-) <-> CO(2) + beta-alanine zwitterion | intracellular | 4.1.1.11, 4.1.1.15 | RC1_2273 or MetaCyc_GHCM_2251_MONOMER | -
3-aminopropanal:NAD+ oxidoreductase | H2O + 3-ammoniopropanal + NAD(+) <-> 2 H(+) + NADH(2-) + beta-alanine zwitterion | intracellular | 1.2.1.-, 1.2.1.19, 1.2.1.3, 1.2.1.5, 1.2.1.8 | RC1_3767 | -
beta-alanine:2-oxoglutarate aminotransferase | 3-oxopropanoate + L-glutamate <-> beta-alanine zwitterion + 2-oxoglutarate | intracellular | 2.6.1.19, 2.6.1.55 | RC1_1469 | -
N-Carbamoyl-beta-alanine amidohydrolase | 2 H(+) + H2O + N-carbamoyl-beta-alaninate <-> CO(2) + beta-alanine zwitterion + NH4(+) | intracellular | 3.5.1.6 | MetaCyc_GHCM_646_MONOMER | -
3-Oxopropanoate:NAD+ oxidoreductase (decarboxylating, CoA-acetylating) | CoA + 3-oxopropanoate + NAD(+) <-> NADH(2-) + CO(2) + acetyl-CoA(4-) | intracellular | 1.2.1.-, 1.2.1.18, 1.2.1.27 | MetaCyc_GHCM_1433_MONOMER | -
4-aminobutanal:NAD+ 1-oxidoreductase | H2O + 4-ammoniobutanal + NAD(+) <-> 2 H(+) + NADH(2-) + 4-aminobutanoate | intracellular | 1.2.1.-, 1.2.1.19, 1.2.1.3 | RC1_3767 | -
3-hydroxypropanoate:NAD+ oxidoreductase | H(+) + NADH(2-) + 3-oxopropanoate <-> NAD(+) + 3-hydroxypropanoate | intracellular | 1.1.1.59 | MetaCyc_GHCM_1569_MONOMER | -
5,6-Dihydrouracil:NADP+ oxidoreductase | H(+) + uracil + NADPH <-> NADP(+) + 5,6-dihydrouracil | intracellular | 1.3.1.1, 1.3.1.2 | - | -
5,6-Dihydrouracil amidohydrolase | H2O + 5,6-dihydrouracil <-> H(+) + N-carbamoyl-beta-alaninate | intracellular | 3.5.2.2 | MetaCyc_GHCM_3684_MONOMER | -

Subsystem: beta-Alanine metabolism